BiGGr 562_22351: genome-scale metabolic model of Escherichia coli (genome 562.22351)
A strain model in the BiGGr repository.

The model has 2732 reactions, 1943 metabolites and 1450 genes. Metabolites by compartment: cytosol 1134, periplasm 467, extracellular space 342.
The model file names no subsystems; reactions are grouped by the subsystem or pathway that their identifiers have in BiGG, VMH, KEGG or MetaCyc, so a group may be only a fragment of its pathway.

Subsystems (reactions, genes):
- Reactions with no subsystem: 579, 257
- Exchange and demand reactions: 337, 0
- Transport, Inner Membrane: 301, 255
- Transport, Outer Membrane Porin: 268, 8
- Alternate Carbon Metabolism: 208, 178
- Cofactor and Prosthetic Group Biosynthesis: 145, 131
- Transport: 132, 102
- Nucleotide Salvage Pathway: 128, 82
- Inorganic Ion Transport and Metabolism: 68, 65
- Cell Envelope Biosynthesis: 54, 40
- Oxidative Phosphorylation: 49, 94
- Glycerophospholipid metabolism: 39, 11
- Transport, Outer Membrane: 39, 20
- Arginine and proline metabolism: 38, 39
- Membrane Lipid Metabolism: 29, 10
- Purine and Pyrimidine Biosynthesis: 26, 21
- Tyrosine, Tryptophan, and Phenylalanine Metabolism: 24, 24
- Lipopolysaccharide Biosynthesis / Recycling: 22, 23
- Threonine and Lysine Metabolism: 19, 24
- Glycolysis / Gluconeogenesis: 18, 32
- Glycine and Serine Metabolism: 18, 20
- Valine, leucine, and isoleucine metabolism: 16, 15
- Nitrogen metabolism: 14, 10
- Methionine Metabolism: 14, 10
- Citric Acid Cycle: 12, 21
- Cysteine Metabolism: 12, 20
- Pentose phosphate pathway: 12, 14
- Nucleotide Metabolism: 9, 9
- Pyruvate metabolism: 9, 24
- Methylglyoxal Metabolism: 9, 12
- Alanine and Aspartate Metabolism: 8, 12
- Histidine metabolism: 8, 9
- Metabolite Repair: 8, 2
- Anaplerotic Reactions: 7, 10
- Folate Metabolism: 7, 8
- Cofactor and Prosthetic Group Metabolism: 5, 7
- Glyoxylate Metabolism: 5, 4
- Murein Recycling: 5, 5
- Glutamate metabolism: 4, 6
- Purine metabolism: 3, 2
- Amino Acid Metabolism: 2, 2
- Carbohydrates and related molecules: 2, 3
- Alternate Carbon: 2, 1
- Inorganic polyphosphates metabolism: 1, 3
- Vitamins & Cofactor Biosynthesis: 1, 1
- Nicotinate and nicotinamide metabolism: 1, 2
- Cell Wall/Membrane/Envelope Metabolism: 1, 1
- Folate biosynthesis: 1, 1
- Nucleotides and nucleic acids: 1, 0
- Carbohydrate Metabolism: 1, 1
- Pyrimidine metabolism: 1, 2
- Glycine, serine and threonine metabolism: 1, 1
- Alternate Carbon and Nitrogen source, Amines and Polyamines Metabolism: 1, 1
- Galactose metabolism: 1, 1
- Amino acids and related molecules: 1, 1
- ROS Detoxification: 1, 2
- Other Amino Acid Metabolism: 1, 1
- Biomass and maintenance functions: 1, 0
- Glutathione metabolism: 1, 1
- Vitamin B6 metabolism: 1, 1
- Benzoate degradation: 1, 1

Biomass reaction Biomass reaction: 0.000223 (6R)-10-formyltetrahydrofolate(2-) [cytosol] + 2.6e-05 di-mu-sulfido-diiron(2+) [cytosol] + 0.000223 3-(all-trans-octaprenyl)benzene-1,2-diol [cytosol] + 0.00026 tetra-mu3-sulfido-tetrairon(2+) [cytosol] + 0.513689 L-alanine [cytosol] + 0.000223 (S)-S-adenosyl-L-methionine [cytosol] + 0.295792 L-argininium(1+) [cytosol] + 0.241055 L-asparagine [cytosol] + 0.241055 L-aspartate(1-) [cytosol] + 75.5522 ATP(4-) [cytosol] + 2e-06 biotinate [cytosol] + 0.005205 calcium(2+) [cytosol] + 0.005205 chloride [cytosol] + 0.000576 coenzyme A(4-) [cytosol] + 2.5e-05 cobalt(2+) [cytosol] + 0.133508 CTP(4-) [cytosol] + 0.000709 copper(2+) [cytosol] + 0.09158 L-cysteine zwitterion [cytosol] + 0.026166 dATP(4-) [cytosol] + 0.027017 dCTP(4-) [cytosol] + 0.027017 dGTP(4-) [cytosol] + 0.026166 dTTP(4-) [cytosol] + 0.000223 Flavin adenine dinucleotide oxidized [cytosol] + 0.006715 iron(2+) [cytosol] + 0.007808 iron(3+) [cytosol] + 0.26316 L-glutamine [cytosol] + 0.26316 L-glutamate(1-) [cytosol] + 0.612638 glycine [cytosol] + 0.215096 GTP(4-) [cytosol] + 70.0288 water [cytosol] + 0.094738 L-histidine zwitterion [cytosol] + 0.290529 L-isoleucine zwitterion [cytosol] + 0.195193 potassium(1+) [cytosol] + 0.019456 (KDO)2-lipid IVA(6-) [extracellular space] + 0.450531 L-leucine zwitterion [cytosol] + 0.343161 L-lysinium(1+) [cytosol] + 0.153686 L-methionine [cytosol] + 0.008675 magnesium(2+) [cytosol] + 0.000223 (6R)-5,10-methylenetetrahydrofolate(2-) [cytosol] + 0.000691 manganese(2+) [cytosol] + 7e-06 molybdate [cytosol] + 0.013894 Two disacharide linked murein units, pentapeptide crosslinked tetrapeptide (A2pm->D-ala) (middle of chain) [periplasm] + 0.001831 NAD(1-) [cytosol] + 0.000447 NADP(3-) [cytosol] + 0.013013 ammonium [cytosol] + 0.000323 nickel(2+) [cytosol] + 0.063814 1,2-dihexadecanoyl-sn-glycero-3-phosphoethanolamine zwitterion [periplasm] + 0.075214 Phosphatidylethanolamine (dihexadec-9enoyl, n-C16:1) [periplasm] + 0.185265 L-phenylalanine zwitterion [cytosol] + 0.000223 ferroheme b(2-) [cytosol] + 0.221055 L-proline [cytosol] + 0.000223 pyridoxal 5'-phosphate(2-) [cytosol] + 0.000223 riboflavin [cytosol] + 0.215792 L-serine [cytosol] + 0.000223 siroheme(8-) [cytosol] + 0.004338 sulfate [cytosol] + 9.8e-05 succinyl-CoA(5-) [cytosol] + 0.000223 (6S)-5,6,7,8-tetrahydrofolate(2-) [cytosol] + 0.000223 thiamine(1+) diphosphate(3-) [cytosol] + 0.253687 L-threonine zwitterion [cytosol] + 0.056843 L-tryptophan zwitterion [cytosol] + 0.137896 L-tyrosine [cytosol] + 5.5e-05 ditrans,polycis-undecaprenyl diphosphate(3-) [cytosol] + 0.144104 UTP(4-) [cytosol] + 0.423162 L-valine zwitterion [cytosol] + 0.000341 zinc(2+) [cytosol] => 75.3772 ADP(3-) [cytosol] + 75.3772 hydron [cytosol] + 75.3732 hydrogenphosphate [cytosol] + 0.773903 diphosphate(3-) [cytosol]

Biomass reaction Biomass reaction: 0.000223 (6R)-10-formyltetrahydrofolate(2-) [cytosol] + 0.000223 2-demethylmenaquinol-8 [cytosol] + 2.5e-05 di-mu-sulfido-diiron(2+) [cytosol] + 0.000248 tetra-mu3-sulfido-tetrairon(2+) [cytosol] + 0.000223 5-Methyltetrahydrofolate [cytosol] + 0.000279 acetyl-CoA(4-) [cytosol] + 0.000223 cobamamide [cytosol] + 0.499149 L-alanine [cytosol] + 0.000223 (S)-S-adenosyl-L-methionine [cytosol] + 0.28742 L-argininium(1+) [cytosol] + 0.234232 L-asparagine [cytosol] + 0.234232 L-aspartate(1-) [cytosol] + 75.5522 ATP(4-) [cytosol] + 2e-06 biotinate [cytosol] + 0.004952 calcium(2+) [cytosol] + 0.000223 chorismate(2-) [cytosol] + 0.004952 chloride [cytosol] + 0.002944 Cardiolipin (tetrahexadecanoyl, n-C16:0) [periplasm] + 0.00229 Cardiolipin (tetrahexadec-9-enoyl, n-C16:1) [periplasm] + 0.00118 Cardiolipin (tetraoctadec-11-enoyl, n-C18:1) [periplasm] + 0.000168 coenzyme A(4-) [cytosol] + 2.4e-05 cobalt(2+) [cytosol] + 0.008151 Core oligosaccharide lipid A [extracellular space] + 0.129799 CTP(4-) [cytosol] + 0.000674 copper(2+) [cytosol] + 0.088988 L-cysteine zwitterion [cytosol] + 0.024805 dATP(4-) [cytosol] + 0.025612 dCTP(4-) [cytosol] + 0.025612 dGTP(4-) [cytosol] + 0.024805 dTTP(4-) [cytosol] + 0.000223 enterobactin [cytosol] + 0.000223 Flavin adenine dinucleotide oxidized [cytosol] + 0.006388 iron(2+) [cytosol] + 0.007428 iron(3+) [cytosol] + 0.255712 L-glutamine [cytosol] + 0.255712 L-glutamate(1-) [cytosol] + 0.595297 glycine [cytosol] + 0.154187 Glycogen [cytosol] + 0.000223 glutathionate(1-) [cytosol] + 0.209121 GTP(4-) [cytosol] + 70.0288 water [cytosol] + 0.000223 ferroheme o(2-) [cytosol] + 0.092056 L-histidine zwitterion [cytosol] + 0.282306 L-isoleucine zwitterion [cytosol] + 0.18569 potassium(1+) [cytosol] + 0.437778 L-leucine zwitterion [cytosol] + 3e-06 Lipoate (protein bound) [cytosol] + 0.333448 L-lysinium(1+) [cytosol] + 3.1e-05 malonyl-CoA(5-) [cytosol] + 0.149336 L-methionine [cytosol] + 0.008253 magnesium(2+) [cytosol] + 0.000223 (6R)-5,10-methylenetetrahydrofolate(2-) [cytosol] + 0.000658 manganese(2+) [cytosol] + 7e-06 molybdate [cytosol] + 7e-06 Molybdopterin cytosine dinucleotide [cytosol] + 7e-06 Molybdopterin guanine dinucleotide [cytosol] + 0.000223 menaquinol-8 [cytosol] + 0.001345 Two linked disacharide tripeptide murein units (uncrosslinked, middle of chain) [periplasm] + 0.000605 Two disacharide linked murein units, tripeptide crosslinked tetrapeptide (A2pm->D-ala) (middle of chain) [periplasm] + 0.005381 Two linked disacharide tetrapeptide murein units (uncrosslinked, middle of chain) [periplasm] + 0.005448 Two disacharide linked murein units, tetrapeptide corsslinked tetrapeptide (A2pm->D-ala) (middle of chain) [periplasm] + 0.000673 Three disacharide linked murein units (tetrapeptide crosslinked tetrapeptide (A2pm->D-ala) & tetrapeptide corsslinked tetrapeptide (A2pm->D-ala)) (middle of chain) [periplasm] + 0.001787 NAD(1-) [cytosol] + 4.5e-05 NADH(2-) [cytosol] + 0.000112 NADP(3-) [cytosol] + 0.000335 NADPH(4-) [cytosol] + 0.012379 ammonium [cytosol] + 0.000307 nickel(2+) [cytosol] + 0.044164 1,2-dihexadecanoyl-sn-glycero-3-phosphoethanolamine zwitterion [periplasm] + 0.03435 Phosphatidylethanolamine (dihexadec-9enoyl, n-C16:1) [periplasm] + 0.017704 Phosphatidylethanolamine (dioctadec-11-enoyl, n-C18:1) [periplasm] + 0.010599 Phosphatidylglycerol (dihexadecanoyl, n-C16:0) [periplasm] + 0.008244 Phosphatidylglycerol (dihexadec-9-enoyl, n-C16:1) [periplasm] + 0.004249 Phosphatidylglycerol (dioctadec-11-enoyl, n-C18:1) [periplasm] + 0.180021 L-phenylalanine zwitterion [cytosol] + 0.000223 ferroheme b(2-) [cytosol] + 0.214798 L-proline [cytosol] + 0.03327 1,4-butanediammonium [cytosol] + 0.000223 pyridoxal 5'-phosphate(2-) [cytosol] + 0.000223 ubiquinol-8 [cytosol] + 0.000223 riboflavin [cytosol] + 0.209684 L-serine [cytosol] + 0.000223 siroheme(8-) [cytosol] + 0.004126 sulfate [cytosol] + 0.006744 spermidine(3+) [cytosol] + 9.8e-05 succinyl-CoA(5-) [cytosol] + 0.000223 (6S)-5,6,7,8-tetrahydrofolate(2-) [cytosol] + 0.000223 thiamine(1+) diphosphate(3-) [cytosol] + 0.246506 L-threonine zwitterion [cytosol] + 0.055234 L-tryptophan zwitterion [cytosol] + 0.133993 L-tyrosine [cytosol] + 5.5e-05 ditrans,polycis-undecaprenyl diphosphate(3-) [cytosol] + 0.140101 UTP(4-) [cytosol] + 0.411184 L-valine zwitterion [cytosol] + 0.000324 zinc(2+) [cytosol] => 75.3772 ADP(3-) [cytosol] + 75.3772 hydron [cytosol] + 75.3732 hydrogenphosphate [cytosol] + 0.749831 diphosphate(3-) [cytosol]